C_difficile_630 (cumbof/muODE): 2-aminoethylphosphonate degradation I
Organism: an organism or community that the file does not name
4 reactions and 3 genes.

1. butanal:NAD+ oxidoreductase (CoA-acylating) (rxn00869_c0), EC 1.2.1.57
   NAD + CoA + Butanal <-> H+ + NADH + Butyryl-CoA  (cytosol)
   Genes: NC_009089_1_3079 or NC_009089_1_347
   KEGG R01172; MetaNetX MNXR96320

2. (2-Aminoethyl)phosphonate:pyruvate aminotransferase (rxn02900_c0), EC 2.6.1.37
   Pyruvate + Ciliatine <-> L-Alanine + Phosphonoacetaldehyde  (cytosol)
   Genes: NC_009089_1_2946
   KEGG R04152; MetaNetX MNXR95497

3. 2-Phosphonoacetaldehyde phosphonohydrolase (rxn00537_c0), EC 3.11.1.1
   H2O + Phosphonoacetaldehyde -> Phosphate + H+ + Acetaldehyde  (cytosol)
   Genes: NC_009089_1_2946
   KEGG R00747; MetaNetX MNXR102340

4. acetaldehyde:NAD+ oxidoreductase (CoA-acetylating) (rxn00171_c0), EC 1.2.1.10
   NAD + CoA + Acetaldehyde <-> H+ + NADH + Acetyl-CoA  (cytosol)
   Genes: NC_009089_1_3079 or NC_009089_1_347
   KEGG R00228; MetaNetX MNXR95210

Genes: NC_009089_1_3079, NC_009089_1_347, NC_009089_1_2946